AGORA2 Pseudomonas stutzeri 28a24: Purine catabolism
Organism: Pseudomonas stutzeri 28a24
6 reactions and 11 genes.
Reactions are grouped by the subsystem they have in other AGORA2 strains.

reaction | equation | compartment | EC | gene rule | PMID
5AIZCDC: 5aizc decarboxylase | 5-amino-1-(5-phospho-D-ribosyl)imidazole-4-carboxylate + proton => 5-amino-1-(5-phospho-D-ribosyl)imidazole + Carbon dioxide | cytoplasm | 4.1.1.21 | (Pseudomonas_stutzeri_28a24__.RAST.CDS.4152 and Pseudomonas_stutzeri_28a24__.RAST.CDS.4153) or Pseudomonas_stutzeri_28a24__.RAST.CDS.4152 or Pseudomonas_stutzeri_28a24__.RAST.CDS.4153 | -
ADA: Adenosine Deaminase | Adenosine + Water + proton => Inosine + Ammonium | cytoplasm | 3.5.4.4 | Pseudomonas_stutzeri_28a24__.RAST.CDS.3577 | -
ALLTAH: Allantoate amidinohydrolase | allantoate + Water <=> (-)-Ureidoglycolate + Urea | cytoplasm | 3.5.3.4 | Pseudomonas_stutzeri_28a24__.RAST.CDS.3268 | -
GUAD: Guanine Deaminase | Guanine + Water + proton => Ammonium + Xanthine | cytoplasm | 3.5.4.3 | Pseudomonas_stutzeri_28a24__.RAST.CDS.3254 or Pseudomonas_stutzeri_28a24__.RAST.CDS.3258 | -
XPPT: xanthine phosphoribosyltransferase | 5-Phospho-alpha-D-ribose 1-diphosphate + Xanthine => Diphosphate + Xanthosine 5-phosphate | cytoplasm | 2.4.2.22, 2.4.2.8 | Pseudomonas_stutzeri_28a24__.RAST.CDS.3322 or Pseudomonas_stutzeri_28a24__.RAST.CDS.443 | -
r0502: Xanthine:NAD+ Oxidoreductase | Water + Nicotinamide adenine dinucleotide + Xanthine => proton + Nicotinamide adenine dinucleotide - reduced + Urate | cytoplasm | 1.17.1.4 | Pseudomonas_stutzeri_28a24__.RAST.CDS.718 or (Pseudomonas_stutzeri_28a24__.RAST.CDS.3256 and Pseudomonas_stutzeri_28a24__.RAST.CDS.3255 and Pseudomonas_stutzeri_28a24__.RAST.CDS.3255) | -